One subsystem of B_wexlerae (DriesClose/Validation-PaRMMoSaHN), a genome-scale metabolic model of an organism or community that the file does not name: 3 reactions and 1 gene.

- UDP-glucose <=> UDP-galactose in the cytosol. UDPglucose 4-epimerase (EC 5.1.3.2), encoded by KMAKEL_04515. MetaNetX MNXR105057.
- UDP-N-acetylglucosamine <=> UDP-N-acetyl-D-galactosamine in the cytosol. UDP-N-acetyl-D-glucosamine 4-epimerase (EC 5.1.3.7), encoded by KMAKEL_04515. KEGG R00418; MetaNetX MNXR105027.
- dTDPglucose <=> dTDP-galactose in the cytosol. dTDPglucose 4-epimerase (EC 5.1.3.2), encoded by KMAKEL_04515. KEGG R02984; MetaNetX MNXR107867.

Subsystem: UDP-alpha-D-galactose biosynthesis